One subsystem of Lactobacillus sp. UMNPBX15 (Tjmoutinho/Lactobacillus), a genome-scale metabolic model of Lactobacillus sp. UMNPBX15: 3 reactions and 1 gene.
The model file names no subsystems; reactions are grouped by the subsystem or pathway that their identifiers have in BiGG, VMH, KEGG or MetaCyc, so a group may be only a fragment of its pathway.

1. acetyl-CoA:propanoyl-CoA 2-C-acetyltransferase, EC 2.3.1.16, 2.3.1.9
   Acetyl-CoA + Propionyl-CoA <-> CoA + 2-Methylacetoacetyl-CoA  (cytosol)
   Genes: 2042032_._3_._peg_._604

2. L-Leucine:2-oxoglutarate aminotransferase, EC 2.6.1.42, 2.6.1.6, 2.6.1.67
   2-Oxoglutarate + L-Leucine -> L-Glutamate + 4MOP  (cytosol)

3. L-Isoleucine:2-oxoglutarate aminotransferase, EC 2.6.1.42
   2-Oxoglutarate + L-Isoleucine -> L-Glutamate + 3MOP  (cytosol)

Subsystem: Valine, leucine and isoleucine degradation